MegaModel for ASV01569 from 3 GCFs (ModelSEED/ProjectNotebooks): Aminosugar metabolism
Organism: Lactobacillus ultunensis DSM 16047
3 reactions and 4 genes.
The model file names no subsystems; reactions are grouped by the subsystem or pathway that their identifiers have in BiGG, VMH, KEGG or MetaCyc, so a group may be only a fragment of its pathway.

1. beta-1,4-N-acetylmannosaminyltransferase (UACMAMAT), EC 2.4.1.187
   UDP-N-acetyl-D-mannosamine + Undecaprenyl diphospho N-acetyl-glucosamine ⇌ N-Acetyl-beta-D-mannosaminyl-1,4-N-acetyl-D- glucosaminyldiphosphoundecaprenol + H+ + UDP  (cytosol)
   Genes: 525365.3.peg.572

2. UDP-N-acetyl-D-glucosamine 2-epimerase (Hydrolysis) (UAG2EMA), EC 3.2.1.183, 5.1.3.14, 5.1.3.7
   H2O + UDP-N-acetyl-alpha-D-glucosamine(2-) ⇌ N-acetyl-D-mannosamine + H+ + UDP  (cytosol)
   Genes: 525365.3.peg.675 or 525365.3.peg.951

3. UDP-N-acetylglucosamine 1-carboxyvinyltransferase (EC 2.5.1.7) (UAGCVT_r)
   Phosphoenolpyruvate + UDP-N-acetyl-alpha-D-glucosamine(2-) ⇌ UDP-N-acetyl-3-O-(1-carboxyvinyl)-D-glucosamine + phosphate  (cytosol)
   Genes: 525365.3.peg.1688